Riboflavin metabolism - Metamycoplasma hominis ATCC 27545
KEGG pathway mhom00740
Organism: Metamycoplasma hominis ATCC 27545 (Prokaryotes > Bacteria > Mycoplasmatota > Metamycoplasma)
Derived from the reference map by orthology, which does not show that the pathway is active here.
Class: Metabolism > Metabolism of cofactors and vitamins

Reactions:
  Riboflavin => FMN. ATP + Riboflavin <=> ADP + FMN (R00549, EC 2.7.1.26). Catalysed by riboflavin kinase / FMN adenylyltransferase: ribF (MLBD4_01380).
  FMN => FAD. ATP + FMN <=> Diphosphate + FAD (R00161, EC 2.7.7.2). Catalysed by riboflavin kinase / FMN adenylyltransferase: ribF.
